A KEGG organism pathway
Organism: Roseomonas mucosa (Prokaryotes > Bacteria > Alphaproteobacteria > Roseomonas)
Projected from a reference pathway through KEGG orthologs, so not all of it need apply to this organism.
Only part of this genome's gene assignments is listed here. (part 1 of 2)

## Reaction sequence 1
(1) Benzoate <=> (1R,6S)-1,6-Dihydroxycyclohexa-2,4-diene-1-carboxylate. Benzoate + NADH + H+ + Oxygen <=> (1R,6S)-1,6-Dihydroxycyclohexa-2,4-diene-1-carboxylate + NAD+ (R05621, EC 1.14.12.10). Catalysed by benzoate/toluate 1,2-dioxygenase subunit alpha: benA (FOB66_02965); benzoate/toluate 1,2-dioxygenase subunit beta: benB (FOB66_02970); benzoate/toluate 1,2-dioxygenase reductase component: FOB66_02975.
(2) (1R,6S)-1,6-Dihydroxycyclohexa-2,4-diene-1-carboxylate <=> Catechol. (1R,6S)-1,6-Dihydroxycyclohexa-2,4-diene-1-carboxylate + NAD+ <=> Catechol + NADH + CO2 + H+ (R00813, EC 1.3.1.25). Catalysed by dihydroxycyclohexadiene carboxylate dehydrogenase: FOB66_02980.
(3) New starting compound: Toluate <=> cis-1,2-Dihydroxy-4-methylcyclohexa-3,5-diene-1-carboxylate. Toluate + Oxygen + NADH + H+ <=> cis-1,2-Dihydroxy-4-methylcyclohexa-3,5-diene-1-carboxylate + NAD+ (R05290, EC 1.14.12.-). Catalysed by benzoate/toluate 1,2-dioxygenase subunit alpha: benA; benzoate/toluate 1,2-dioxygenase subunit beta: benB; benzoate/toluate 1,2-dioxygenase reductase component: FOB66_02975.
(4) cis-1,2-Dihydroxy-4-methylcyclohexa-3,5-diene-1-carboxylate <=> 4-Methylcatechol. cis-1,2-Dihydroxy-4-methylcyclohexa-3,5-diene-1-carboxylate + NAD+ <=> 4-Methylcatechol + CO2 + NADH + H+ (R05292, EC 1.3.1.67). Catalysed by dihydroxycyclohexadiene carboxylate dehydrogenase: FOB66_02980.
(5) New starting compound: o-Toluate <=> 1,2-Dihydroxy-6-methylcyclohexa-3,5-dienecarboxylate. o-Toluate + Oxygen + NADH + H+ <=> 1,2-Dihydroxy-6-methylcyclohexa-3,5-dienecarboxylate + NAD+ (R05428, EC 1.14.12.-). Catalysed by benzoate/toluate 1,2-dioxygenase subunit alpha: benA; benzoate/toluate 1,2-dioxygenase subunit beta: benB; benzoate/toluate 1,2-dioxygenase reductase component: FOB66_02975.
(6) 1,2-Dihydroxy-6-methylcyclohexa-3,5-dienecarboxylate <=> 2,3-Dihydroxytoluene. 1,2-Dihydroxy-6-methylcyclohexa-3,5-dienecarboxylate + NAD+ <=> 2,3-Dihydroxytoluene + NADH + CO2 + H+ (R05314, EC 1.3.1.68). Catalysed by dihydroxycyclohexadiene carboxylate dehydrogenase: FOB66_02980.
(7) New starting compound: m-Methylbenzoate <=> 1,6-Dihydroxy-5-methylcyclohexa-2,4-dienecarboxylate. m-Methylbenzoate + NADH + Oxygen + H+ <=> 1,6-Dihydroxy-5-methylcyclohexa-2,4-dienecarboxylate + NAD+ (R05665, EC 1.14.12.-). Catalysed by benzoate/toluate 1,2-dioxygenase subunit alpha: benA; benzoate/toluate 1,2-dioxygenase subunit beta: benB; benzoate/toluate 1,2-dioxygenase reductase component: FOB66_02975.
(8) 1,6-Dihydroxy-5-methylcyclohexa-2,4-dienecarboxylate <=> 2,3-Dihydroxytoluene. 1,6-Dihydroxy-5-methylcyclohexa-2,4-dienecarboxylate + NAD+ <=> 2,3-Dihydroxytoluene + CO2 + NADH + H+ (R05309, EC 1.3.1.-). Catalysed by dihydroxycyclohexadiene carboxylate dehydrogenase: FOB66_02980.

## Reaction sequence 2
(1) D-Fructose 6-phosphate + D-Glyceraldehyde 3-phosphate <=> D-Erythrose 4-phosphate + D-Xylulose 5-phosphate (R01067, EC 2.2.1.1). Catalysed by transketolase: tkt (FOB66_09055).
(2) D-Erythrose 4-phosphate + D-Fructose 6-phosphate <=> Sedoheptulose 7-phosphate + D-Glyceraldehyde 3-phosphate. Sedoheptulose 7-phosphate + D-Glyceraldehyde 3-phosphate <=> D-Erythrose 4-phosphate + D-Fructose 6-phosphate (R08575, EC 2.2.1.2). Catalysed by transaldolase: fsa (FOB66_17555).
(3) Sedoheptulose 7-phosphate + D-Glyceraldehyde 3-phosphate <=> D-Ribose 5-phosphate + D-Xylulose 5-phosphate (R01641, EC 2.2.1.1). Catalysed by transketolase: tkt.
(4) D-Xylulose 5-phosphate <=> D-Ribulose 5-phosphate. D-Ribulose 5-phosphate <=> D-Xylulose 5-phosphate (R01529, EC 5.1.3.1). Catalysed by ribulose-phosphate 3-epimerase: FOB66_05910.
(5) D-Ribulose 5-phosphate <=> D-Ribose 5-phosphate. D-Ribose 5-phosphate <=> D-Ribulose 5-phosphate (R01056, EC 5.3.1.6). Catalysed by ribose 5-phosphate isomerase A: rpiA (FOB66_17810); ribose 5-phosphate isomerase B: rpiB (FOB66_10390).

## Reaction sequence 3 (genes listed for only part of it)
(1) Oxaloacetate + Propanoyl-CoA <=> 2-Methylcitrate. 2-Methylcitrate + CoA <=> Propanoyl-CoA + Oxaloacetate + H2O (R00931, EC 2.3.3.5). Catalysed by 2-methylcitrate synthase: prpC (FOB66_22075).
(2) 2-Methylcitrate <=> 2-Methyl-trans-aconitate. Reaction R11263.
(3) 2-Methyl-trans-aconitate <=> (Z)-But-2-ene-1,2,3-tricarboxylate. Reaction R11264.
* Alternative to steps 2-3: 2-Methylcitrate <=> (Z)-But-2-ene-1,2,3-tricarboxylate. 2-Methylcitrate <=> (Z)-But-2-ene-1,2,3-tricarboxylate + H2O (R04424, EC 4.2.1.79). Catalysed by 2-methylcitrate dehydratase: FOB66_22070.
(4) (Z)-But-2-ene-1,2,3-tricarboxylate <=> (2S,3R)-3-Hydroxybutane-1,2,3-tricarboxylate. (2S,3R)-3-Hydroxybutane-1,2,3-tricarboxylate <=> (Z)-But-2-ene-1,2,3-tricarboxylate + H2O (R04425, EC 4.2.1.99). Catalysed by aconitate hydratase A / 2-methylisocitrate dehydratase: acnA (FOB66_07755).
(5) (2S,3R)-3-Hydroxybutane-1,2,3-tricarboxylate <=> Succinate. (2S,3R)-3-Hydroxybutane-1,2,3-tricarboxylate <=> Pyruvate + Succinate (R00409, EC 4.1.3.30). Catalysed by isocitrate/methylisocitrate lyase: FOB66_17355; methylisocitrate lyase: prpB (FOB66_22080).
(6) Succinate <=> Fumarate. Quinone + Succinate <=> Hydroquinone + Fumarate (R02164, EC 1.3.5.1). Catalysed by succinate dehydrogenase flavoprotein subunit: FOB66_04410; succinate dehydrogenase iron-sulfur subunit: FOB66_04405; succinate dehydrogenase cytochrome b subunit: sdhC (FOB66_04420); succinate dehydrogenase membrane anchor subunit: sdhD (FOB66_04415).
(7) Fumarate <=> (S)-Malate. (S)-Malate <=> Fumarate + H2O (R01082, EC 4.2.1.2). Catalysed by fumarate hydratase, class I: FOB66_14515; fumarate hydratase, class II: fumC (FOB66_02090).
(8) (S)-Malate <=> Oxaloacetate. (S)-Malate + NAD+ <=> Oxaloacetate + NADH + H+ (R00342, EC 1.1.1.37). Catalysed by malate dehydrogenase: mdh (FOB66_04470).

## Reaction sequence 4
(1) Catechol <=> cis,cis-Muconate. Catechol + Oxygen <=> cis,cis-Muconate (R00817, EC 1.13.11.1). Catalysed by catechol 1,2-dioxygenase: catA (FOB66_02985).
(2) cis,cis-Muconate <=> (S)-5-Oxo-2,5-dihydrofuran-2-acetate (R06989, EC 5.5.1.1). Catalysed by muconate cycloisomerase: FOB66_02990, FOB66_07735.
(3) (S)-5-Oxo-2,5-dihydrofuran-2-acetate <=> 2-Oxo-2,3-dihydrofuran-5-acetate (R06990, EC 5.3.3.4). Catalysed by muconolactone D-isomerase: catC (FOB66_02995).
(4) 2-Oxo-2,3-dihydrofuran-5-acetate <=> 3-Oxoadipate. 2-Oxo-2,3-dihydrofuran-5-acetate + H2O <=> 3-Oxoadipate (R02991, EC 3.1.1.24). Catalysed by 3-oxoadipate enol-lactonase / 4-carboxymuconolactone decarboxylase: pcaC (FOB66_21290).

## Reaction sequence 5
(1) Nitrate <=> Nitrite. Nitrite + Acceptor + H2O <=> Nitrate + Reduced acceptor (R00798, EC 1.7.99.-). Catalysed by assimilatory nitrate reductase catalytic subunit: FOB66_06490.
(2) Nitrite <=> Ammonia. Ammonia + 2 H2O + 6 Oxidized ferredoxin <=> Nitrite + 6 Reduced ferredoxin + 6 H+ (R00790, EC 1.7.7.1). Catalysed by ferredoxin-nitrite reductase: FOB66_06500.

## Reaction sequence 6
(1) Acetyl-CoA <=> Acetyl phosphate. Acetyl-CoA + Orthophosphate <=> CoA + Acetyl phosphate (R00230, EC 2.3.1.8). Catalysed by phosphate acetyltransferase: FOB66_20655.
(2) Acetyl phosphate <=> Acetate. ATP + Acetate <=> ADP + Acetyl phosphate (R00315, EC 2.7.2.1). Catalysed by acetate kinase: FOB66_20650.

## Reaction sequence 7
(1) (S)-Malate <=> Pyruvate + CO2. (S)-Malate + NADP+ <=> Pyruvate + CO2 + NADPH + H+ (R00216, EC 1.1.1.40). Catalysed by malate dehydrogenase (oxaloacetate-decarboxylating)(NADP+): FOB66_04060, FOB66_07375.
(2) Pyruvate <=> Phosphoenolpyruvate. ATP + Pyruvate + Orthophosphate <=> AMP + Phosphoenolpyruvate + Diphosphate (R00206, EC 2.7.9.1). Catalysed by pyruvate, orthophosphate dikinase: FOB66_13615.

## Reaction sequence 8 (genes listed for only part of it)
(1) CO2 + D-Ribulose 1,5-bisphosphate <=> 3-Phospho-D-glycerate. Reaction R00024.
(2) 3-Phospho-D-glycerate <=> 3-Phospho-D-glyceroyl phosphate. ATP + 3-Phospho-D-glycerate <=> ADP + 3-Phospho-D-glyceroyl phosphate (R01512, EC 2.7.2.3). Catalysed by phosphoglycerate kinase: FOB66_09035.
(3) 3-Phospho-D-glyceroyl phosphate <=> D-Glyceraldehyde 3-phosphate. D-Glyceraldehyde 3-phosphate + Orthophosphate + NAD+ <=> 3-Phospho-D-glyceroyl phosphate + NADH + H+ (R01061, EC 1.2.1.12). Catalysed by glyceraldehyde 3-phosphate dehydrogenase (phosphorylating): gap (FOB66_09050), gap (FOB66_17815).
(4) D-Glyceraldehyde 3-phosphate <=> Glycerone phosphate (R01015, EC 5.3.1.1). Catalysed by triosephosphate isomerase (TIM): FOB66_10165.
(5) D-Glyceraldehyde 3-phosphate + Glycerone phosphate <=> D-Fructose 1,6-bisphosphate. D-Fructose 1,6-bisphosphate <=> Glycerone phosphate + D-Glyceraldehyde 3-phosphate (R01068, EC 4.1.2.13). Catalysed by fructose-bisphosphate aldolase, class II: fbaA (FOB66_22235); fructose-bisphosphate aldolase, class I: FOB66_12695.
(6) D-Fructose 1,6-bisphosphate <=> D-Fructose 6-phosphate. D-Fructose 1,6-bisphosphate + H2O <=> D-Fructose 6-phosphate + Orthophosphate (R00762, EC 3.1.3.11). Catalysed by fructose-1,6-bisphosphatase II / sedoheptulose-1,7-bisphosphatase: glpX (FOB66_09010).
(7) D-Fructose 6-phosphate + D-Glyceraldehyde 3-phosphate <=> D-Erythrose 4-phosphate + D-Xylulose 5-phosphate. Reaction R01067 (tkt), as in step 1 of reaction sequence 2.
(8) D-Erythrose 4-phosphate + Glycerone phosphate <=> Sedoheptulose 1,7-bisphosphate. Sedoheptulose 1,7-bisphosphate <=> Glycerone phosphate + D-Erythrose 4-phosphate (R01829, EC 4.1.2.13). Catalysed by fructose-bisphosphate aldolase, class II: fbaA; fructose-bisphosphate aldolase, class I: FOB66_12695.
(9) From the product of step 7: D-Erythrose 4-phosphate + D-Fructose 6-phosphate <=> Sedoheptulose 7-phosphate + D-Glyceraldehyde 3-phosphate. Reaction R08575 (fsa), as in step 2 of reaction sequence 2.
(10) From the product of step 8: Sedoheptulose 1,7-bisphosphate <=> Sedoheptulose 7-phosphate. Sedoheptulose 1,7-bisphosphate + H2O <=> Sedoheptulose 7-phosphate + Orthophosphate (R01845, EC 3.1.3.11, 3.1.3.37). Catalysed by fructose-1,6-bisphosphatase II / sedoheptulose-1,7-bisphosphatase: glpX.
(11) Sedoheptulose 7-phosphate + D-Glyceraldehyde 3-phosphate <=> D-Ribose 5-phosphate + D-Xylulose 5-phosphate. Reaction R01641 (tkt), as in step 3 of reaction sequence 2.
(12) D-Ribose 5-phosphate <=> D-Ribulose 5-phosphate. Reaction R01056 (rpiA, rpiB), as in step 5 of reaction sequence 2.
(13) From the product of step 11: D-Xylulose 5-phosphate <=> D-Ribulose 5-phosphate. Reaction R01529 (FOB66_05910), as in step 4 of reaction sequence 2.
(14) D-Ribulose 5-phosphate <=> D-Ribulose 1,5-bisphosphate. Reaction R01523.

## Reaction sequence 9 (genes listed for only part of it)
(1) beta-D-Glucose 6-phosphate <=> D-Glucono-1,5-lactone 6-phosphate. beta-D-Glucose 6-phosphate + NADP+ <=> D-Glucono-1,5-lactone 6-phosphate + NADPH + H+ (R02736, EC 1.1.1.363, 1.1.1.49). Catalysed by glucose-6-phosphate 1-dehydrogenase: zwf (FOB66_04235). Alternatively: beta-D-Glucose 6-phosphate + NAD+ <=> D-Glucono-1,5-lactone 6-phosphate + NADH + H+ (R10907, EC 1.1.1.363). Catalysed by glucose-6-phosphate 1-dehydrogenase: zwf.
(2) D-Glucono-1,5-lactone 6-phosphate <=> 6-Phospho-D-gluconate. Reaction R02035.
(3) 6-Phospho-D-gluconate <=> D-Ribulose 5-phosphate. Reaction R01528 or R10221.
(4) D-Ribulose 5-phosphate <=> D-Xylulose 5-phosphate. Reaction R01529 (FOB66_05910), as in step 4 of reaction sequence 2.
(5) From the product of step 3: D-Ribulose 5-phosphate <=> D-Ribose 5-phosphate. Reaction R01056 (rpiA, rpiB), as in step 5 of reaction sequence 2.
(6) D-Ribose 5-phosphate + D-Xylulose 5-phosphate <=> Sedoheptulose 7-phosphate + D-Glyceraldehyde 3-phosphate. Reaction R01641 (tkt), as in step 3 of reaction sequence 2.
(7) Sedoheptulose 7-phosphate + D-Glyceraldehyde 3-phosphate <=> D-Erythrose 4-phosphate + D-Fructose 6-phosphate. Reaction R08575 (fsa), as in step 2 of reaction sequence 2.
(8) D-Erythrose 4-phosphate + D-Xylulose 5-phosphate <=> D-Fructose 6-phosphate + D-Glyceraldehyde 3-phosphate. Reaction R01067 (tkt), as in step 1 of reaction sequence 2.
(9) D-Fructose 6-phosphate <=> alpha-D-Glucose 6-phosphate. alpha-D-Glucose 6-phosphate <=> D-Fructose 6-phosphate (R13199, EC 5.3.1.9). Catalysed by glucose-6-phosphate isomerase: FOB66_04445.
(10) alpha-D-Glucose 6-phosphate <=> beta-D-Glucose 6-phosphate (R02739, EC 5.3.1.9). Catalysed by glucose-6-phosphate isomerase: FOB66_04445.

## Reaction sequence 10 (genes listed for only part of it)
(1) Acetyl-CoA <=> Pyruvate. Reaction R01196 or R10866.
(2) Pyruvate <=> Phosphoenolpyruvate. Reaction R00206 (FOB66_13615), as in step 2 of reaction sequence 7.
(3) Phosphoenolpyruvate <=> Oxaloacetate. Orthophosphate + Oxaloacetate <=> H2O + Phosphoenolpyruvate + CO2 (R00345, EC 4.1.1.31). Catalysed by phosphoenolpyruvate carboxylase: FOB66_19115.
(4) Oxaloacetate <=> (S)-Malate. Reaction R00342 (mdh), as in step 8 of reaction sequence 3.
(5) (S)-Malate <=> Fumarate. Reaction R01082 (FOB66_14515, fumC), as in step 7 of reaction sequence 3.
(6) Fumarate <=> Succinate. Reaction R02164 (FOB66_04410, FOB66_04405, sdhC, sdhD), as in step 6 of reaction sequence 3.
(7) Succinate <=> Succinyl-CoA. ATP + Succinate + CoA <=> ADP + Orthophosphate + Succinyl-CoA (R00405, EC 6.2.1.5). Catalysed by succinyl-CoA synthetase alpha subunit: sucD (FOB66_04480); succinyl-CoA synthetase beta subunit: sucC (FOB66_04475).
(8) Succinyl-CoA <=> 2-Oxoglutarate. Reaction R01197.
(9) 2-Oxoglutarate <=> Isocitrate. Isocitrate + NADP+ <=> 2-Oxoglutarate + CO2 + NADPH + H+ (R00267, EC 1.1.1.42). Catalysed by isocitrate dehydrogenase: FOB66_14865.
(10) Isocitrate <=> cis-Aconitate. Isocitrate <=> cis-Aconitate + H2O (R01900, EC 4.2.1.3). Catalysed by aconitate hydratase: acnA.
(11) cis-Aconitate <=> Citrate. Citrate <=> cis-Aconitate + H2O (R01325, EC 4.2.1.3). Catalysed by aconitate hydratase: acnA.
(12) Citrate <=> (3S)-Citryl-CoA. Reaction R01322.
(13) (3S)-Citryl-CoA <=> Oxaloacetate + Acetyl-CoA. Reaction R00354.

## Reaction sequence 11
(1) Phenylacetic acid <=> Phenylacetyl-CoA. ATP + Phenylacetic acid + CoA <=> AMP + Diphosphate + Phenylacetyl-CoA (R02539, EC 6.2.1.30). Catalysed by phenylacetate-CoA ligase: paaF (FOB66_22350).
(2) Phenylacetyl-CoA <=> 2-(1,2-Epoxy-1,2-dihydrophenyl)acetyl-CoA. Phenylacetyl-CoA + Oxygen + NADPH + H+ <=> 2-(1,2-Epoxy-1,2-dihydrophenyl)acetyl-CoA + H2O + NADP+ (R09838, EC 1.14.13.149). Catalysed by ring-1,2-phenylacetyl-CoA epoxidase subunit PaaA: paaA (FOB66_22320); ring-1,2-phenylacetyl-CoA epoxidase subunit PaaB: FOB66_22325; ring-1,2-phenylacetyl-CoA epoxidase subunit PaaC: paaC (FOB66_22330); ring-1,2-phenylacetyl-CoA epoxidase subunit PaaD: paaJ (FOB66_22335); ring-1,2-phenylacetyl-CoA epoxidase subunit PaaE: paaK (FOB66_22340).
(3) 2-(1,2-Epoxy-1,2-dihydrophenyl)acetyl-CoA <=> 2-Oxepin-2(3H)-ylideneacetyl-CoA (R09837, EC 5.3.3.18). Catalysed by 2-(1,2-epoxy-1,2-dihydrophenyl)acetyl-CoA isomerase: FOB66_22355.
(4) 2-Oxepin-2(3H)-ylideneacetyl-CoA <=> 3-Oxo-5,6-dehydrosuberyl-CoA semialdehyde. 2-Oxepin-2(3H)-ylideneacetyl-CoA + H2O <=> 3-Oxo-5,6-dehydrosuberyl-CoA semialdehyde (R09836, EC 3.3.2.12). Catalysed by oxepin-CoA hydrolase / 3-oxo-5,6-dehydrosuberyl-CoA semialdehyde dehydrogenase: paaZ (FOB66_22360).
(5) 3-Oxo-5,6-dehydrosuberyl-CoA semialdehyde <=> 3-Oxo-5,6-dehydrosuberyl-CoA. 3-Oxo-5,6-dehydrosuberyl-CoA semialdehyde + NADP+ + H2O <=> 3-Oxo-5,6-dehydrosuberyl-CoA + NADPH + H+ (R09820, EC 1.2.1.91). Catalysed by oxepin-CoA hydrolase / 3-oxo-5,6-dehydrosuberyl-CoA semialdehyde dehydrogenase: paaZ.
(6) 3-Oxo-5,6-dehydrosuberyl-CoA <=> 5-Carboxy-2-pentenoyl-CoA. 3-Oxo-5,6-dehydrosuberyl-CoA + CoA <=> 5-Carboxy-2-pentenoyl-CoA + Acetyl-CoA (R09839, EC 2.3.1.223). Catalysed by 2-(1,2-epoxy-1,2-dihydrophenyl)acetyl-CoA isomerase: FOB66_22355.
(7) 5-Carboxy-2-pentenoyl-CoA <=> (3S)-3-Hydroxyadipyl-CoA. 5-Carboxy-2-pentenoyl-CoA + H2O <=> (3S)-3-Hydroxyadipyl-CoA (R06942, EC 4.2.1.17). Catalysed by enoyl-CoA hydratase: FOB66_13910.
(8) (3S)-3-Hydroxyadipyl-CoA <=> 3-Oxoadipyl-CoA. (3S)-3-Hydroxyadipyl-CoA + NAD+ <=> 3-Oxoadipyl-CoA + NADH + H+ (R06941, EC 1.1.1.157, 1.1.1.35). Catalysed by 3-hydroxyacyl-CoA dehydrogenase: FOB66_00580; 3-hydroxybutyryl-CoA dehydrogenase: FOB66_05865.
(9) 3-Oxoadipyl-CoA <=> Succinyl-CoA. Succinyl-CoA + Acetyl-CoA <=> CoA + 3-Oxoadipyl-CoA (R00829, EC 2.3.1.16, 2.3.1.174). Catalysed by acetyl-CoA acyltransferase: FOB66_20295; 3-oxoadipyl-CoA thiolase: pcaF (FOB66_21310).

## Reaction sequence 12 (genes listed for only part of it)
(1) Glycine <=> L-Serine. 5,10-Methylenetetrahydrofolate + Glycine + H2O <=> Tetrahydrofolate + L-Serine (R00945, EC 2.1.2.1). Catalysed by glycine hydroxymethyltransferase: FOB66_10395.
(2) L-Serine <=> Hydroxypyruvate. Reaction R00588.
(3) Hydroxypyruvate <=> D-Glycerate. D-Glycerate + NAD+ <=> Hydroxypyruvate + NADH + H+ (R01388, EC 1.1.1.81). Catalysed by glyoxylate/hydroxypyruvate reductase: FOB66_05925, FOB66_09030, FOB66_11905.
(4) D-Glycerate <=> 2-Phospho-D-glycerate. D-Glycerate + ATP <=> 2-Phospho-D-glycerate + ADP (R08572, EC 2.7.1.165). Catalysed by glycerate 2-kinase: FOB66_08205.
(5) 2-Phospho-D-glycerate <=> Phosphoenolpyruvate. 2-Phospho-D-glycerate <=> Phosphoenolpyruvate + H2O (R00658, EC 4.2.1.11). Catalysed by enolase 1/2/3: FOB66_10190.
(6) Phosphoenolpyruvate <=> Oxaloacetate. Reaction R00345 (FOB66_19115), as in step 3 of reaction sequence 10.
(7) Oxaloacetate <=> (S)-Malate. Reaction R00342 (mdh), as in step 8 of reaction sequence 3.
(8) (S)-Malate <=> L-Malyl-CoA. Reaction R01256.
(9) L-Malyl-CoA <=> Glyoxylate. Reaction R00473.
(10) Glyoxylate <=> Glycine. Reaction R00588.

## Reaction sequence 13 (genes listed for only part of it)
(1) Nicotinate <=> 6-Hydroxynicotinate. Nicotinate + H2O + 2 Ferricytochrome <=> 6-Hydroxynicotinate + 2 Ferrocytochrome + 2 H+ (R09473, EC 1.17.2.1). Catalysed by nicotinate dehydrogenase subunit A: FOB66_01420; nicotinate dehydrogenase subunit B: FOB66_01415.
(2) 6-Hydroxynicotinate <=> 2,5-Dihydroxypyridine. 6-Hydroxynicotinate + NADH + Oxygen + H+ <=> 2,5-Dihydroxypyridine + NAD+ + CO2 + H2O (R08764, EC 1.14.13.114). Catalysed by 6-hydroxynicotinate 3-monooxygenase: FOB66_01430.
(3) 2,5-Dihydroxypyridine <=> N-Formylmaleamic acid. 2,5-Dihydroxypyridine + Oxygen <=> N-Formylmaleamic acid (R09125, EC 1.13.11.9). Catalysed by 2,5-dihydroxypyridine 5,6-dioxygenase: FOB66_01435.
(4) N-Formylmaleamic acid <=> Maleamate. Reaction R09126.
(5) Maleamate <=> Maleic acid. Maleic acid + Ammonia <=> Maleamate + H2O (R03540, EC 3.5.1.107). Catalysed by maleamate amidohydrolase: FOB66_16705.
(6) Maleic acid <=> Fumarate. Reaction R01087.

## Reaction sequence 14 (genes listed for only part of it)
(1) D-Gluconic acid <=> 2-Dehydro-3-deoxy-D-gluconate. Reaction R01538.
(2) 2-Dehydro-3-deoxy-D-gluconate <=> 2-Dehydro-3-deoxy-6-phospho-D-gluconate. ATP + 2-Dehydro-3-deoxy-D-gluconate <=> ADP + 2-Dehydro-3-deoxy-6-phospho-D-gluconate (R01541, EC 2.7.1.45). Catalysed by 2-dehydro-3-deoxygluconokinase: FOB66_11035.
(3) 2-Dehydro-3-deoxy-6-phospho-D-gluconate <=> D-Glyceraldehyde 3-phosphate + Pyruvate (R05605, EC 4.1.2.14). Catalysed by 2-dehydro-3-deoxyphosphogluconate aldolase / (4S)-4-hydroxy-2-oxoglutarate aldolase: eda (FOB66_11030).
(4) D-Glyceraldehyde 3-phosphate <=> 3-Phospho-D-glyceroyl phosphate. Reaction R01061 (gap), as in step 3 of reaction sequence 8.
(5) 3-Phospho-D-glyceroyl phosphate <=> 3-Phospho-D-glycerate. Reaction R01512 (FOB66_09035), as in step 2 of reaction sequence 8.

## Further reactions
* Acetyl-CoA <=> Malonyl-CoA. ATP + Acetyl-CoA + HCO3- <=> ADP + Orthophosphate + Malonyl-CoA (R00742, EC 6.4.1.2). Catalysed by acetyl-CoA carboxylase, biotin carboxylase subunit: accC (FOB66_13000); acetyl-CoA carboxylase carboxyl transferase subunit alpha: FOB66_14210; acetyl-CoA carboxylase carboxyl transferase subunit beta: FOB66_03760; acetyl-CoA carboxylase biotin carboxyl carrier protein: accB (FOB66_12995).
* 3-Hydroxypropionyl-CoA <=> Propenoyl-CoA. 3-Hydroxypropionyl-CoA <=> Propenoyl-CoA + H2O (R03045, EC 4.2.1.17). Catalysed by enoyl-CoA hydratase: FOB66_13910.
* Crotonoyl-CoA <=> (S)-3-Hydroxybutanoyl-CoA. (S)-3-Hydroxybutanoyl-CoA <=> Crotonoyl-CoA + H2O (R03026, EC 4.2.1.17). Catalysed by enoyl-CoA hydratase: FOB66_13910.
* (S)-3-Hydroxybutanoyl-CoA <=> Acetoacetyl-CoA. (S)-3-Hydroxybutanoyl-CoA + NAD+ <=> Acetoacetyl-CoA + NADH + H+ (R01975, EC 1.1.1.35). Catalysed by 3-hydroxyacyl-CoA dehydrogenase: FOB66_00580; 3-hydroxyacyl-CoA dehydrogenase: FOB66_03150, FOB66_20300.
* Acetoacetyl-CoA <=> Acetyl-CoA. 2 Acetyl-CoA <=> CoA + Acetoacetyl-CoA (R00238, EC 2.3.1.16, 2.3.1.9). Catalysed by acetyl-CoA C-acetyltransferase: FOB66_02700, FOB66_03160, FOB66_17685, FOB66_20485; acetyl-CoA acyltransferase: FOB66_20295.
* 2-Hydroxymuconate <=> gamma-Oxalocrotonate (R03966, EC 5.3.2.6). Catalysed by 4-oxalocrotonate tautomerase: FOB66_12575.
* 2-Hydroxy-2,4-pentadienoate <=> 4-Hydroxy-2-oxopentanoate. 2-Hydroxy-2,4-pentadienoate + H2O <=> 4-Hydroxy-2-oxopentanoate (R02601, EC 4.2.1.80). Catalysed by 2-keto-4-pentenoate hydratase: FOB66_04180, FOB66_12095.
* 2-Hydroxy-5-methyl-cis,cis-muconate <=> 2-Oxo-5-methyl-cis-muconate (R05389, EC 5.3.2.6). Catalysed by 4-oxalocrotonate tautomerase: FOB66_12575.
* Acetoacetyl-CoA <=> (R)-3-Hydroxybutanoyl-CoA. (R)-3-Hydroxybutanoyl-CoA + NADP+ <=> Acetoacetyl-CoA + NADPH + H+ (R01977, EC 1.1.1.36). Catalysed by acetoacetyl-CoA reductase: phbB (FOB66_20520), phbB (FOB66_20670).
* Oxaloacetate + Acetyl-CoA <=> Citrate. Citrate + CoA <=> Acetyl-CoA + H2O + Oxaloacetate (R00351, EC 2.3.3.1, 2.3.3.5). Catalysed by citrate synthase: FOB66_02790, gltA (FOB66_13770); 2-methylcitrate synthase: prpC.
* Isocitrate <=> Oxalosuccinate. Isocitrate + NADP+ <=> Oxalosuccinate + NADPH + H+ (R01899, EC 1.1.1.42). Catalysed by isocitrate dehydrogenase: FOB66_14865.
* Oxalosuccinate <=> 2-Oxoglutarate. Oxalosuccinate <=> 2-Oxoglutarate + CO2 (R00268, EC 1.1.1.42). Catalysed by isocitrate dehydrogenase: FOB66_14865.
* 2-Oxoglutarate <=> L-Glutamate. L-Glutamate + NADP+ + H2O <=> 2-Oxoglutarate + Ammonia + NADPH + H+ (R00248, EC 1.4.1.13). Catalysed by glutamate synthase (NADPH) large chain: gltB (FOB66_09240); glutamate synthase (NADPH) small chain: FOB66_09235.
* 5-Oxopentanoate <=> Glutarate. 5-Oxopentanoate + NAD+ + H2O <=> Glutarate + NADH + H+ (R02401, EC 1.2.1.20). Catalysed by succinate-semialdehyde dehydrogenase / glutarate-semialdehyde dehydrogenase: FOB66_03205, FOB66_12050, FOB66_19110, FOB66_19935.
* Glutaryl-CoA <=> Crotonoyl-CoA. Glutaryl-CoA + Electron-transferring flavoprotein <=> Crotonoyl-CoA + Reduced electron-transferring flavoprotein + CO2 (R02488, EC 1.3.8.6). Catalysed by glutaryl-CoA dehydrogenase: FOB66_13980.
* trans-3-Hydroxycinnamate <=> trans-2,3-Dihydroxycinnamate. trans-3-Hydroxycinnamate + Oxygen + NADH + H+ <=> trans-2,3-Dihydroxycinnamate + H2O + NAD+ (R06787, EC 1.14.13.127). Catalysed by 3-(3-hydroxy-phenyl)propionate hydroxylase: FOB66_05090.
* Acetate <=> Acetyl-CoA. ATP + Acetate + CoA <=> AMP + Diphosphate + Acetyl-CoA (R00235, EC 6.2.1.1). Catalysed by acetyl-CoA synthetase: acs (FOB66_19635).
* Formate + Tetrahydrofolate <=> 10-Formyltetrahydrofolate. Tetrahydrofolate + Formate + ATP <=> ADP + Orthophosphate + 10-Formyltetrahydrofolate (R00943, EC 6.3.4.3). Catalysed by formate--tetrahydrofolate ligase: FOB66_06135.
* 10-Formyltetrahydrofolate <=> 5,10-Methenyltetrahydrofolate. 5,10-Methenyltetrahydrofolate + H2O <=> 10-Formyltetrahydrofolate + H+ (R01655, EC 3.5.4.9). Catalysed by methylenetetrahydrofolate dehydrogenase (NADP+) / methenyltetrahydrofolate cyclohydrolase: folD (FOB66_18710).
* 5,10-Methenyltetrahydrofolate <=> 5,10-Methylenetetrahydrofolate. 5,10-Methylenetetrahydrofolate + NADP+ <=> 5,10-Methenyltetrahydrofolate + NADPH (R01220, EC 1.5.1.5). Catalysed by methylenetetrahydrofolate dehydrogenase (NADP+) / methenyltetrahydrofolate cyclohydrolase: folD.
* 5,10-Methylenetetrahydrofolate <=> 5-Methyltetrahydrofolate. 5-Methyltetrahydrofolate + NAD+ <=> 5,10-Methylenetetrahydrofolate + NADH + H+ (R07168, EC 1.5.1.54). Catalysed by methylenetetrahydrofolate reductase (NADH): metF (FOB66_15090).
* (2R)-O-Phospho-3-sulfolactate <=> (2R)-3-Sulfolactate. (2R)-O-Phospho-3-sulfolactate + H2O <=> (2R)-3-Sulfolactate + Orthophosphate (R05789, EC 3.1.3.71). Catalysed by 2-phosphosulfolactate phosphatase: FOB66_09545.
* (2R)-3-Sulfolactate <=> 3-Sulfopyruvate. (2R)-3-Sulfolactate + NAD+ <=> 3-Sulfopyruvate + NADH + H+ (R07136, EC 1.1.1.37). Catalysed by malate dehydrogenase: mdh.
* D-Galactonate <=> 2-Dehydro-3-deoxy-D-galactonate. D-Galactonate <=> 2-Dehydro-3-deoxy-D-galactonate + H2O (R03033, EC 4.2.1.6). Catalysed by galactonate dehydratase: FOB66_04760, dgoD (FOB66_06910).
* L-Aspartate <=> 4-Phospho-L-aspartate. ATP + L-Aspartate <=> ADP + 4-Phospho-L-aspartate (R00480, EC 2.7.2.4). Catalysed by aspartate kinase: FOB66_09525.
* 4-Phospho-L-aspartate <=> L-Aspartate 4-semialdehyde. L-Aspartate 4-semialdehyde + Orthophosphate + NADP+ <=> 4-Phospho-L-aspartate + NADPH + H+ (R02291, EC 1.2.1.11). Catalysed by aspartate-semialdehyde dehydrogenase: FOB66_04430, FOB66_07165.
* 3-Oxopropanoate <=> Acetyl-CoA. 3-Oxopropanoate + CoA + NAD+ <=> Acetyl-CoA + CO2 + NADH + H+ (R00705, EC 1.2.1.18, 1.2.1.27). Catalysed by malonate-semialdehyde dehydrogenase (acetylating) / methylmalonate-semialdehyde dehydrogenase: FOB66_01965.
* 3-Oxopropanoate <=> Acetyl-CoA. 3-Oxopropanoate + CoA + NADP+ <=> Acetyl-CoA + CO2 + NADPH + H+ (R00706, EC 1.2.1.18). Catalysed by malonate-semialdehyde dehydrogenase (acetylating) / methylmalonate-semialdehyde dehydrogenase: FOB66_01965.
* D-Fructose 6-phosphate <=> D-Fructose 1,6-bisphosphate. ATP + D-Fructose 6-phosphate <=> ADP + D-Fructose 1,6-bisphosphate (R00756, EC 2.7.1.11). Catalysed by 6-phosphofructokinase 2: FOB66_12840.
* 6-Phospho-D-gluconate <=> 2-Dehydro-3-deoxy-6-phospho-D-gluconate. 6-Phospho-D-gluconate <=> 2-Dehydro-3-deoxy-6-phospho-D-gluconate + H2O (R02036, EC 4.2.1.12). Catalysed by phosphogluconate dehydratase: FOB66_04230.
* Oxaloacetate <=> Phosphoenolpyruvate. ATP + Oxaloacetate <=> ADP + Phosphoenolpyruvate + CO2 (R00341, EC 4.1.1.49). Catalysed by phosphoenolpyruvate carboxykinase (ATP): pckA (FOB66_19265).
* Sulfite <=> Hydrogen sulfide. Hydrogen sulfide + 3 NADP+ + 3 H2O <=> Sulfite + 3 NADPH + 3 H+ (R00858, EC 1.8.1.2). Catalysed by sulfite reductase (NADPH) flavoprotein alpha-component: FOB66_06495.
* Sulfite <=> Hydrogen sulfide. Hydrogen sulfide + 6 Oxidized ferredoxin + 3 H2O <=> Sulfite + 6 Reduced ferredoxin + 6 H+ (R00859, EC 1.8.7.1). Catalysed by sulfite reductase (ferredoxin): FOB66_05720.
* 3-(Methylthio)propanoyl-CoA <=> 3-(Methylthio)acryloyl-CoA. 3-(Methylthio)propanoyl-CoA + Acceptor <=> 3-(Methylthio)acryloyl-CoA + Reduced acceptor (R11130, EC 1.3.99.41). Catalysed by 3-(methylsulfanyl)propanoyl-CoA dehydrogenase: FOB66_20305.
* 4,5-Dihydroxyphthalate <=> 3,4-Dihydroxybenzoate. 4,5-Dihydroxyphthalate <=> 3,4-Dihydroxybenzoate + CO2 (R01635, EC 4.1.1.55). Catalysed by 4,5-dihydroxyphthalate decarboxylase: FOB66_01840.
* Acetaldehyde <=> Acetate. Acetaldehyde + NAD+ + H2O <=> Acetate + NADH + H+ (R00710, EC 1.2.1.3). Catalysed by aldehyde dehydrogenase (NAD+): FOB66_04205.
* Acetaldehyde <=> Acetate. Acetaldehyde + NADP+ + H2O <=> Acetate + NADPH + H+ (R00711, EC 1.2.1.-). Catalysed by aldehyde dehydrogenase: FOB66_19405.
* Glycolate <=> Glyoxylate. Glycolate + NADP+ <=> Glyoxylate + NADPH + H+ (R00465, EC 1.1.1.79). Catalysed by glyoxylate/hydroxypyruvate reductase: FOB66_05925, FOB66_09030, FOB66_11905.
* Glycolate <=> Glyoxylate. Glycolate + Oxygen <=> Glyoxylate + Hydrogen peroxide (R00475, EC 1.1.3.15). Catalysed by glycolate dehydrogenase FAD-linked subunit: FOB66_06680; glycolate dehydrogenase FAD-binding subunit: glcE (FOB66_06685); glycolate dehydrogenase iron-sulfur subunit: glcF (FOB66_06690).
* Glycolate <=> Glyoxylate. Glycolate + Acceptor <=> Glyoxylate + Reduced acceptor (R00476, EC 1.1.99.14). Catalysed by glycolate dehydrogenase FAD-linked subunit: FOB66_06680; glycolate dehydrogenase FAD-binding subunit: glcE; glycolate dehydrogenase iron-sulfur subunit: glcF.
* Fumarate + Acetoacetate <=> 4-Fumarylacetoacetate. Acetoacetate + Fumarate <=> 4-Fumarylacetoacetate + H2O (R01364, EC 3.7.1.2). Catalysed by fumarylacetoacetase: fahA (FOB66_05115).
* (S)-Malate <=> Glyoxylate. (S)-Malate + CoA <=> Acetyl-CoA + H2O + Glyoxylate (R00472, EC 2.3.3.9). Catalysed by malate synthase: FOB66_07930.
* Pyruvate <=> Phosphoenolpyruvate. ATP + Pyruvate <=> ADP + Phosphoenolpyruvate (R00200, EC 2.7.1.40). Catalysed by pyruvate kinase: pyk (FOB66_08190), FOB66_21325.
* Phosphoenolpyruvate <=> 3-Phosphonopyruvate (R00661, EC 5.4.2.9). Catalysed by phosphoenolpyruvate phosphomutase: aepX (FOB66_09665).
* 3-Phosphonopyruvate <=> Phosphonoacetaldehyde. 3-Phosphonopyruvate <=> Phosphonoacetaldehyde + CO2 (R04053, EC 4.1.1.82). Catalysed by phosphonopyruvate decarboxylase: aepY (FOB66_09670).
* Pyruvate <=> Acetyl-CoA. Pyruvate + CoA + NAD+ <=> Acetyl-CoA + CO2 + NADH + H+ (R00209, EC 1.2.1.104). Catalysed by pyruvate dehydrogenase E1 component subunit alpha: pdhA (FOB66_10200); pyruvate dehydrogenase E1 component subunit beta: FOB66_10205; dihydrolipoyl dehydrogenase: FOB66_04535, lpdA (FOB66_10225); pyruvate dehydrogenase E2 component (dihydrolipoyllysine-residue acetyltransferase): FOB66_10210.
* Pyruvate + Succinate semialdehyde <=> 2,4-Dihydroxyhept-2-enedioate. Succinate semialdehyde + Pyruvate <=> 2,4-Dihydroxyhept-2-enedioate (R01647, EC 4.1.2.52). Catalysed by 4-hydroxy-2-oxoheptanedioate aldolase: FOB66_14115, FOB66_19065.
* Succinate semialdehyde <=> Succinate. Succinate semialdehyde + NAD+ + H2O <=> Succinate + NADH + H+ (R00713, EC 1.2.1.16). Catalysed by succinate-semialdehyde dehydrogenase / glutarate-semialdehyde dehydrogenase: FOB66_03205, FOB66_12050, FOB66_19110, FOB66_19935.
* Succinate semialdehyde <=> Succinate. Succinate semialdehyde + NADP+ + H2O <=> Succinate + NADPH + H+ (R00714, EC 1.2.1.16, 1.2.1.79). Catalysed by succinate-semialdehyde dehydrogenase / glutarate-semialdehyde dehydrogenase: FOB66_03205, FOB66_12050, FOB66_19110, FOB66_19935.
* (S)-3-Hydroxybutanoyl-CoA <=> Acetoacetyl-CoA. (S)-3-Hydroxybutanoyl-CoA + NADP+ <=> Acetoacetyl-CoA + NADPH + H+ (R01976, EC 1.1.1.157). Catalysed by 3-hydroxybutyryl-CoA dehydrogenase: FOB66_05865.
* 4-Methylcatechol <=> 3-Methyl-cis,cis-hexadienedioate. 4-Methylcatechol + Oxygen <=> 3-Methyl-cis,cis-hexadienedioate (R05299, EC 1.13.11.1). Catalysed by catechol 1,2-dioxygenase: catA.
* 3-Methyl-cis,cis-hexadienedioate <=> 3-Methylmuconolactone (R09229, EC 5.5.1.1). Catalysed by muconate cycloisomerase: FOB66_02990, FOB66_07735.
* L-Glutamate <=> L-Glutamine. 2 L-Glutamate + NADP+ <=> L-Glutamine + 2-Oxoglutarate + NADPH + H+ (R00114, EC 1.4.1.13). Catalysed by glutamate synthase (NADPH) large chain: gltB; glutamate synthase (NADPH) small chain: FOB66_09235.
* L-Glutamate <=> 2-Oxoglutarate. L-Glutamate + NAD+ + H2O <=> 2-Oxoglutarate + Ammonia + NADH + H+ (R00243, EC 1.4.1.2). Catalysed by glutamate dehydrogenase: FOB66_17225.
* 2-Oxoglutarate <=> Succinyl-CoA. 2-Oxoglutarate + CoA + NAD+ <=> Succinyl-CoA + CO2 + NADH + H+ (R08549, EC 1.2.1.105). Catalysed by 2-oxoglutarate dehydrogenase E1 component: FOB66_04485; dihydrolipoyl dehydrogenase: FOB66_04535, lpdA; 2-oxoglutarate dehydrogenase E2 component (dihydrolipoamide succinyltransferase): odhB (FOB66_04490).
* 4-Aminobutanoate <=> Succinate semialdehyde. 4-Aminobutanoate + Pyruvate <=> Succinate semialdehyde + L-Alanine (R10178, EC 2.6.1.96). Catalysed by 4-aminobutyrate---pyruvate transaminase: FOB66_03025, FOB66_12000.
* L-Glutamate <=> L-Glutamyl-tRNA(Glu). tRNA(Glu) + L-Glutamate + ATP <=> L-Glutamyl-tRNA(Glu) + Diphosphate + AMP (R05578, EC 6.1.1.17). Catalysed by glutamyl-tRNA synthetase: FOB66_10125, FOB66_13850.
* (S)-4-Amino-5-oxopentanoate <=> 5-Aminolevulinate. 5-Aminolevulinate <=> (S)-4-Amino-5-oxopentanoate (R02272, EC 5.4.3.8). Catalysed by glutamate-1-semialdehyde 2,1-aminomutase: FOB66_02125, FOB66_21110.
* 5-Aminolevulinate <=> Porphobilinogen. 2 5-Aminolevulinate <=> Porphobilinogen + 2 H2O (R00036, EC 4.2.1.24). Catalysed by porphobilinogen synthase: hemB (FOB66_10380).
* Porphobilinogen <=> Hydroxymethylbilane. 4 Porphobilinogen + H2O <=> Hydroxymethylbilane + 4 Ammonia (R00084, EC 2.5.1.61). Catalysed by hydroxymethylbilane synthase: hemC (FOB66_07810), hemC (FOB66_21980).
* Hydroxymethylbilane <=> Uroporphyrinogen III. Hydroxymethylbilane <=> Uroporphyrinogen III + H2O (R03165, EC 4.2.1.75). Catalysed by uroporphyrinogen-III synthase: FOB66_07815, FOB66_17090.
* Uroporphyrinogen III <=> Precorrin 2. 2 S-Adenosyl-L-methionine + Uroporphyrinogen III <=> 2 S-Adenosyl-L-homocysteine + Precorrin 2 (R03194, EC 2.1.1.107). Catalysed by uroporphyrin-III C-methyltransferase / precorrin-2 dehydrogenase / sirohydrochlorin ferrochelatase: cobA (FOB66_06485); uroporphyrin-III C-methyltransferase: cobA (FOB66_05715).
* Precorrin 2 <=> Sirohydrochlorin. Precorrin 2 + NAD+ <=> Sirohydrochlorin + NADH + H+ (R03947, EC 1.3.1.76). Catalysed by uroporphyrin-III C-methyltransferase / precorrin-2 dehydrogenase / sirohydrochlorin ferrochelatase: cobA.
* Isocitrate <=> Glyoxylate. Isocitrate <=> Succinate + Glyoxylate (R00479, EC 4.1.3.1). Catalysed by isocitrate/methylisocitrate lyase: FOB66_17355.

This pathway is Microbial metabolism in diverse environments - Roseomonas mucosa.
KEGG pathway rmuc01120
Class: Pathway map
